putrescine degradation I in an organism or community that the file does not name
Subsystem of SGB_021 (petemeng/metagenomics-best-practices), a genome-scale metabolic model of an organism or community that the file does not name. It holds 3 reactions and 3 genes.

1. 3-aminopropanal:NAD+ oxidoreductase (rxn00653_c0), EC 1.2.1.3
   2 H+ + NADH + beta-Alanine <=> H2O + NAD + 3-Aminopropanal  (cytosol)
   Genes: SGB_021__k141_1197_15 or SGB_021__k141_40548_2 or SGB_021__k141_45155_50

2. 4-aminobutanal:NAD+ 1-oxidoreductase (rxn01851_c0), EC 1.2.1.3
   H2O + NAD + 4-Aminobutanal => 2 H+ + NADH + GABA  (cytosol)
   Genes: SGB_021__k141_1197_15 or SGB_021__k141_40548_2 or SGB_021__k141_45155_50

3. 1-pyrroline dehydrogenase (rxn13788_c0), EC 1.2.1.19
   2 H2O + NAD + 1-Pyrroline => 2 H+ + NADH + GABA  (cytosol)
   Genes: SGB_021__k141_1197_15 or SGB_021__k141_40548_2 or SGB_021__k141_45155_50

Genes: SGB_021__k141_1197_15, SGB_021__k141_40548_2, SGB_021__k141_45155_50